A KEGG organism pathway
Organism: Mesomycoplasma hyopneumoniae 7448 (Prokaryotes > Bacteria > Mycoplasmatota > Mesomycoplasma)
Genes are placed on KEGG's reference pathway by orthology. The organism may not use every step.
Only part of this genome's gene assignments is listed here.

## Reactions
  2-Oxoglutarate => Succinyl-CoA. 2-Oxoglutarate + CoA + NAD+ <=> Succinyl-CoA + CO2 + NADH + H+ (R08549, EC 1.2.1.105). Catalysed by dihydrolipoyl dehydrogenase: pdhD (MHP7448_0507), pdhD-1 (MHP7448_0571).
  2-Oxoadipate => Glutaryl-CoA. 2-Oxoadipate + CoA + NAD+ <=> Glutaryl-CoA + CO2 + NADH + H+ (R01933, EC 1.2.1.-). Catalysed by dihydrolipoyl dehydrogenase: pdhD, pdhD-1.
  Pyruvate => Acetyl-CoA. Pyruvate + CoA + NAD+ <=> Acetyl-CoA + CO2 + NADH + H+ (R00209, EC 1.2.1.104). Catalysed by pyruvate dehydrogenase E1 component subunit alpha: pdhA (MHP7448_0115); pyruvate dehydrogenase E1 component subunit beta: pdhB (MHP7448_0116); dihydrolipoyl dehydrogenase: pdhD, pdhD-1; pyruvate dehydrogenase E2 component (dihydrolipoyllysine-residue acetyltransferase): pdhC (MHP7448_0506).
  3-Methyl-2-oxobutanoic acid => 2-Methylpropanoyl-CoA. 3-Methyl-2-oxobutanoic acid + CoA + NAD+ <=> 2-Methylpropanoyl-CoA + CO2 + NADH + H+ (R01210, EC 1.2.1.25). Catalysed by dihydrolipoyl dehydrogenase: pdhD, pdhD-1.
  (S)-3-Methyl-2-oxopentanoic acid => (S)-2-Methylbutanoyl-CoA. (S)-3-Methyl-2-oxopentanoic acid + CoA + NAD+ <=> (S)-2-Methylbutanoyl-CoA + CO2 + NADH + H+ (R03171, EC 1.2.1.25). Catalysed by dihydrolipoyl dehydrogenase: pdhD, pdhD-1.
  4-Methyl-2-oxopentanoate => 3-Methylbutanoyl-CoA. 4-Methyl-2-oxopentanoate + CoA + NAD+ <=> 3-Methylbutanoyl-CoA + CO2 + NADH + H+ (R01651, EC 1.2.1.25). Catalysed by dihydrolipoyl dehydrogenase: pdhD, pdhD-1.

The pathway described above: 2-Oxocarboxylic acid metabolism - Mesomycoplasma hyopneumoniae 7448
KEGG pathway mhp01210
Class: Pathway map

2-Oxocarboxylic acids, also called 2-oxo acids and alpha-keto acids, are the most elementary set of metabolites that includes pyruvate (2-oxopropanoate), 2-oxobutanoate, oxaloacetate (2-oxosuccinate) and 2-oxoglutarate. This diagram illustrates the architecture of chain extension and modification reaction modules for 2-oxocarboxylic acids. The chain extension module RM001 is a tricarboxylic pathway where acetyl-CoA derived carbon is used to extend the chain length by one. The chain modification modules RM002 (including RM032) and RM033, together with a reductive amination step (RC00006 or RC00036), generate basic and branched-chain amino acids, respectively. The modification module RM030 is used in the biosynthesis of glucosinolates, a class of plant secondary metabolites, for conversion to oxime followed by addition of thio-glucose moiety. Furthermore, the chain extension from 2-oxoadipate to 2-oxosuberate is followed by coenzyme B biosynthesis in methonogenic archaea.

## Modules complete in this genome
  Pyruvate oxidation, pyruvate => acetyl-CoA (M00307)
